Cardiolipin Biosynthesis CL(14:0/22:5(4Z,7Z,10Z,13Z,16Z)/14:0/22:5(7Z,10Z,13Z,16Z,19Z)) (SMP0299087)

Organism: Mus musculus
Category: Metabolite Pathway / Metabolic

Reactions among these elements:
1. Dihydroxyacetone phosphate + NADH => Glycerol 3-phosphate + NAD; catalyst: Glycerol-3-phosphate dehydrogenase [NAD(+)], cytoplasmic (Gpd1)
2. CDP-DG(14:0/18:1(9Z)) + Glycerol 3-phosphate => PGP(14:0/18:1(9Z)) + Cytidine monophosphate; catalyst: CDP-diacylglycerol--glycerol-3-phosphate 3-phosphatidyltransferase, mitochondrial
3. Tetradecanoyl-CoA  + Glycerol 3-phosphate => Coenzyme A + LysoPA(14:0/0:0); catalyst: Glycerol-3-phosphate acyltransferase (Gpam), glycerol-3-phosphate acyltransferase
4. LysoPA(14:0/0:0) + Oleoyl-CoA => Coenzyme A + PA(14:0/18:1(9Z)); catalyst: 1-Acyl-sn-glycerol-3-phosphate acyltransferase epsilon

Proteins:
Glycerol-3-phosphate dehydrogenase [NAD(+)], cytoplasmic (Gpd1, P13707); Glycerol-3-phosphate dehydrogenase [NAD(+)], cytoplasmic (Gpd1, Q5DTS5); 1-Acyl-sn-glycerol-3-phosphate acyltransferase epsilon (Agpat5, Q9D1E8); 1-acyl-sn-glycerol-3-phosphate acyltransferase epsilon (Agpat5, Q8CGN6); Phosphatidate cytidylyltransferase 2 (Cds2, Q99L43); Phosphatidate cytidylyltransferase 2 (Cds2, Q6NSU1); CDP-diacylglycerol--glycerol-3-phosphate 3-phosphatidyltransferase, mitochondrial (Pgs1, Q8BHF7); CDP-diacylglycerol--glycerol-3-phosphate 3-phosphatidyltransferase, mitochondrial (Pgs1, Q8R4R7); Phosphatidylglycerophosphatase and protein-tyrosine phosphatase 1 (Ptpmt1, Q66GT5); Phosphatidylglycerophosphatase and protein-tyrosine phosphatase 1 (Ptpmt1, Q9D622); Glycerol-3-phosphate acyltransferase; Cardiolipin synthase

Genes in the diagram:
Gpam, Crls1

Metabolites:
CDP-DG(14:0/18:1(9Z)); Coenzyme A; Cytidine monophosphate; Cytidine triphosphate; Dihydroxyacetone phosphate; Glycerol 3-phosphate; Hydrogen Ion; LysoPA(14:0/0:0); NAD; NADH; Oleoyl-CoA; PA(14:0/18:1(9Z)); PG(16:0/16:0); PGP(14:0/18:1(9Z)); Phosphate; Pyrophosphate; Tetradecanoyl-CoA ; Water

Summary:
Cardiolipin (CL) is an important component of the inner mitochondrial membrane where it constitutes about 20% of the total lipid composition. It is essential for the optimal function of numerous enzymes that are involved in mitochondrial energy metabolism (Wikipedia). Cardiolipin biosynthesis occurs mainly in the mitochondria, but there also exists an alternative synthesis route for CDP-diacylglycerol that takes place in the endoplasmic reticulum. This second route may supplement this pathway. All membrane-localized enzymes are coloured dark green in the image. First, dihydroxyacetone phosphate (or glycerone phosphate) from glycolysis is used by the cytosolic enzyme glycerol-3-phosphate dehydrogenase [NAD(+)] to synthesize sn-glycerol 3-phosphate. Second, the mitochondrial outer membrane enzyme glycerol-3-phosphate acyltransferase esterifies an acyl-group to the sn-1 position of sn-glycerol 3-phosphate to form 1-acyl-sn-glycerol 3-phosphate (lysophosphatidic acid or LPA). Third, the enzyme 1-acyl-sn-glycerol-3-phosphate acyltransferase converts LPA into phosphatidic acid (PA or 1,2-diacyl-sn-glycerol 3-phosphate) by esterifying an acyl-group to the sn-2 position of the glycerol backbone. PA is then transferred to the inner mitochondrial membrane to continue cardiolipin synthesis. Fourth, magnesium-dependent phosphatidate cytidylyltransferase catalyzes the conversion of PA into CDP-diacylglycerol. Fifth, CDP-diacylglycerol--glycerol-3-phosphate 3-phosphatidyltransferase synthesizes phosphatidylglycerophosphate (PGP). Sixth, phosphatidylglycerophosphatase and protein-tyrosine phosphatase dephosphorylates PGP to form phosphatidylglycerol (PG). Last, cardiolipin synthase catalyzes the synthesis of cardiolipin by transferring a phosphatidyl group from a second CDP-diacylglycerol to PG. It requires a divalent metal cation cofactor.

References:
PMID 3027100, PMID 3755721, PMID 3015943, PMID 1721057, PMID 16682971, PMID 16141072